KBase model GCF_000008865.1: Nicotinate and nicotinamide metabolism
Organism: Escherichia coli O157:H7 str. Sakai
15 reactions and 15 genes.
The model file names no subsystems; reactions are grouped by the subsystem or pathway that their identifiers have in BiGG, VMH, KEGG or MetaCyc, so a group may be only a fragment of its pathway.

1. NADPH:NAD+ oxidoreductase (B-specific) (rxn00083_c0), EC 1.6.1.1, 1.6.1.2, 1.6.1.3
   NAD + NADPH <=> NADH + NADP  (cytosol)
   Genes: sthA [ECs4891] or pntA [ECs2309] or pntB [ECs2308]

2. ATP:NAD+ 2'-phosphotransferase (rxn00077_c0), EC 2.7.1.23
   ATP + NAD <=> NADP + ADP + H+  (cytosol)
   Genes: nadK [ECs3477]

3. L-aspartate:oxygen oxidoreductase (rxn00338_c0), EC 1.4.3.16
   O2 + L-Aspartate => H2O2 + H+ + Iminoaspartate  (cytosol)
   Genes: nadB [ECs3440]

4. glycerone phosphate:iminosuccinate alkyltransferase (cyclizing) (rxn02988_c0), EC 2.5.1.72
   Glycerone-phosphate + Iminoaspartate => 2 H2O + Phosphate + Quinolinate  (cytosol)
   Genes: nadA [ECs0778]

5. Nicotinate-nucleotide:pyrophosphate phosphoribosyltransferase (carboxylating) (rxn02402_c0), EC 2.4.2.19
   H+ + PRPP + Quinolinate => CO2 + PPi + Nicotinate ribonucleotide  (cytosol)
   Genes: nadC [ECs0113]

6. Nicotinate D-ribonucleotide phosphohydrolase (rxn02400_c0), EC 3.1.3.5
   H2O + Nicotinate ribonucleotide => Phosphate + Nicotinate D-ribonucleoside  (cytosol)
   Genes: ushA [ECs0533]

7. Nicotinate D-ribonucleoside:orthophosphate ribosyltransferase (rxn01647_c0), EC 2.4.2.1
   Phosphate + Nicotinate D-ribonucleoside <=> H+ + Niacin + Ribose 1-phosphate  (cytosol)
   Genes: deoD [ECs5343]

8. Nicotinate D-ribonucleotide:diphosphate phosphoribosyltransferase (rxn01265_c0), EC 2.4.2.11
   PPi + Nicotinate ribonucleotide <=> PRPP + Niacin  (cytosol)
   Genes: pncB [ECs1014]

9. N-Ribosylnicotinamide:orthophosphate ribosyltransferase (rxn01646_c0), EC 2.4.2.1
   Phosphate + N-Ribosylnicotinamide <=> H+ + Nicotinamide + Ribose 1-phosphate  (cytosol)
   Genes: deoD [ECs5343]

10. Nicotinamide amidohydrolase (rxn00938_c0), EC 3.5.1.19, 3.5.1.4
   H2O + Nicotinamide => NH3 + Niacin  (cytosol)
   Genes: pncA [ECs2475]

11. ATP:nicotinamide-nucleotide adenylyltransferase (rxn02155_c0), EC 2.7.7.1, 2.7.7.18
   ATP + Nicotinate ribonucleotide <=> PPi + Deamido-NAD  (cytosol)
   Genes: nadD [ECs0677]

12. deamido-NAD+:ammonia ligase (AMP-forming) (rxn00138_c0), EC 6.3.1.5, 6.3.5.1
   ATP + NH3 + Deamido-NAD => NAD + PPi + AMP + 2 H+  (cytosol)
   Genes: nadE [ECs2446]

13. Nicotinamide ribonucleotide phosphohydrolase (rxn01670_c0), EC 3.1.3.5
   H2O + Nicotinamide ribonucleotide => Phosphate + N-Ribosylnicotinamide  (cytosol)
   Genes: ushA [ECs0533] or aphA [ECs5037]

14. ATP:N-ribosylnicotinamide 5'-phosphotransferase (rxn01671_c0), EC 2.7.1.22
   ATP + N-Ribosylnicotinamide <=> ADP + H+ + Nicotinamide ribonucleotide  (cytosol)
   Genes: nadR [ECs5348]

15. ATP:nicotinamide-nucleotide adenylyltransferase (rxn00105_c0), EC 2.7.7.1, 2.7.7.18
   ATP + Nicotinamide ribonucleotide <=> NAD + PPi  (cytosol)
   Genes: nadR [ECs5348]